Pathway: O-Antigen repeat unit biosynthesis - Bacillus cereus G9842
KEGG pathway bcg00542
Organism: Bacillus cereus G9842 (Prokaryotes > Bacteria > Bacilli > Bacillus)
Genes are placed on KEGG's reference pathway by orthology. The organism may not use every step.
Class: Metabolism > Glycan biosynthesis and metabolism

Genes
* BCG9842_B5637: glycosyl transferase, group 4 family protein [K02851; EC 2.7.8.33, 2.7.8.35]
